A KEGG organism pathway
Organism: Nocardioides sp. QY071 (Prokaryotes > Bacteria > Actinomycetota > Nocardioides)
Projected from a reference pathway through KEGG orthologs, so not all of it need apply to this organism.
Only part of this genome's gene assignments is listed here.

## Genes
flgB (QI633_21940): flagellar basal-body rod protein FlgB [K02387]
flgK (QI633_21845): flagellar hook-associated protein 1 [K02396]
flhA (QI633_22055): flagellar biosynthesis protein FlhA [K02400]
fliD (QI633_21875): flagellar hook-associated protein 2 [K02407]
fliF (QI633_21955): flagellar M-ring protein FliF [K02409]
fliG (QI633_21960): flagellar motor switch protein FliG [K02410]
fliN (QI633_22025): flagellar motor switch protein FliN [K02417]
fliP (QI633_22035): flagellar biosynthesis protein FliP [K02419]
fliQ (QI633_22040): flagellar biosynthesis protein FliQ [K02420]
fliS (QI633_21880): flagellar secretion chaperone FliS [K02422]

The pathway described above: Flagellar assembly - Nocardioides sp. QY071
KEGG pathway nocq02040
Class: Cellular Processes > Cell motility
